Nucleotide Salvage Pathway in Shigella dysenteriae Sd197
Subsystem of Shigella dysenteriae Sd197 (cnapy-org/metabolic-pathway-maps), a genome-scale metabolic model of Shigella dysenteriae Sd197. It holds 133 reactions and 67 genes.

- 2',3'-Cyclic UMP + H2O => 3'-UMP + H+ in the periplasm. 2',3'-cyclic-nucleotide phosphodiesterase (UMP) (periplasm) (EC 3.1.4.16), encoded by cpdB [SDY_4383].
- 3'-UMP + H2O => Phosphate + Uridine in the periplasm. 3'-nucleotidase (UMP) (periplasm) (EC 3.1.3.6), encoded by cpdB [SDY_4383].
- 2',3'-Cyclic CMP + H2O => 3'-cmp + H+ in the periplasm. 2',3'-cyclic-nucleotide phosphodiesterase (CMP) (periplasm) (EC 3.1.4.16), encoded by cpdB [SDY_4383].
- 3'-cmp + H2O => Cytidine + Phosphate in the periplasm. 3'-nucleotidase (CMP) (periplasm) (EC 3.1.3.6), encoded by cpdB [SDY_4383].
- 2',3'-Cyclic AMP + H2O => 3'-AMP + H+ in the periplasm. 2',3'-cyclic-nucleotide phosphodiesterase (AMP) (periplasm) (EC 3.1.4.16), encoded by cpdB [SDY_4383].
- 3'-AMP + H2O => Adenosine + Phosphate in the periplasm. 3'-nucleotidase (AMP) (periplasm) (EC 3.1.3.6), encoded by cpdB [SDY_4383].
- 2',3'-Cyclic GMP + H2O => 3'-GMP + H+ in the periplasm. 2',3'-cyclic-nucleotide phosphodiesterase (GMP) (periplasm) (EC 3.1.4.16), encoded by cpdB [SDY_4383].
- 3'-GMP + H2O => Guanosine + Phosphate in the periplasm. 3'-nucleotidase (GMP) (periplasm) (EC 3.1.3.6), encoded by cpdB [SDY_4383].
- AMP + ATP <=> 2 ADP in the cytosol. Adenylate kinase (EC 2.7.4.3), encoded by adk [SDY_0445].
- AMP + GTP <=> ADP + GDP in the cytosol. Adentylate kinase (GTP) (EC 2.7.4.10, 2.7.4.4), encoded by adk [SDY_0445].
- ATP => CAMP + Diphosphate in the cytosol. Adenylate cyclase (EC 4.6.1.1), encoded by cyaA [SDY_3940].
- ADPribose + H2O => AMP + 2 H+ + Alpha-D-Ribose 5-phosphate in the cytosol. ADPribose diphosphatase (EC 3.6.1.13), encoded by yrfE [SDY_3681] or yqiE [SDY_3206].
- AMP + H2O => Adenine + Alpha-D-Ribose 5-phosphate in the cytosol. AMP nucleosidase (EC 3.2.2.4), encoded by amn [SDY_2253].
- Adenine + H2O + H+ => Hypoxanthine + Ammonium in the cytosol. Adenine deaminase (EC 3.5.4.2), encoded by yicP [SDY_4146].
- Hypoxanthine + 5-Phospho-alpha-D-ribose 1-diphosphate => IMP + Diphosphate in the cytosol. Hypoxanthine phosphoribosyltransferase (Hypoxanthine) (EC 2.4.2.8), encoded by gpt [SDY_0479] or hpt [SDY_0034].
- H2O + IMP => Inosine + Phosphate in the cytosol. 5'-nucleotidase (IMP) (EC 3.1.3.5, 3.1.3.99), encoded by surE [SDY_2943].
- H2O + Inosine => Hypoxanthine + D-Ribose in the cytosol. Inosine hydrolase (EC 3.2.2.1, 3.2.2.2, 3.2.2.8), encoded by yaaF [SDY_0052].
- Inosine + Phosphate <=> Hypoxanthine + Alpha-D-Ribose 1-phosphate in the cytosol. Purine-nucleoside phosphorylase (Inosine) (EC 2.4.2.1, 2.4.2.15), encoded by deoD [SDY_4644].
- Deoxyinosine + Phosphate <=> 2-Deoxy-D-ribose 1-phosphate + Hypoxanthine in the cytosol. Purine-nucleoside phosphorylase (Deoxyinosine) (EC 2.4.2.1, 2.4.2.4), encoded by deoD [SDY_4644].
- Deoxyuridine + Phosphate <=> 2-Deoxy-D-ribose 1-phosphate + Uracil in the cytosol. Deoxyuridine phosphorylase (EC 2.4.2.1, 2.4.2.2, 2.4.2.3), encoded by deoA [SDY_4642] or deoD [SDY_4644].
- Deoxyadenosine + Phosphate <=> 2-Deoxy-D-ribose 1-phosphate + Adenine in the cytosol. Purine-nucleoside phosphorylase (Deoxyadenosine) (EC 2.4.2.1), encoded by deoD [SDY_4644].
- Deoxyguanosine + Phosphate <=> 2-Deoxy-D-ribose 1-phosphate + Guanine in the cytosol. Purine-nucleoside phosphorylase (Deoxyguanosine) (EC 2.4.2.1, 2.4.2.4), encoded by deoD [SDY_4644].
- Phosphate + Thymidine <=> 2-Deoxy-D-ribose 1-phosphate + Thymine in the cytosol. Thymidine phosphorylase (EC 2.4.2.2, 2.4.2.4), encoded by deoA [SDY_4642].
- Guanine + 5-Phospho-alpha-D-ribose 1-diphosphate => GMP + Diphosphate in the cytosol. Guanine phosphoribosyltransferase (EC 2.4.2.22, 2.4.2.7, 2.4.2.8), encoded by gpt [SDY_0479] or hpt [SDY_0034].
- ATP + GMP <=> ADP + GDP in the cytosol. Guanylate kinase (GMP:ATP) (EC 2.7.4.8), encoded by gmk [SDY_4080].
- GMP + H2O => Guanosine + Phosphate in the cytosol. 5'-nucleotidase (GMP) (EC 3.1.3.5), encoded by surE [SDY_2943].
- ATP + Guanosine => ADP + GMP + H+ in the cytosol. Guanosine kinase (EC 2.7.1.73), encoded by gsk [SDY_0442].
- Guanosine + Phosphate <=> Guanine + Alpha-D-Ribose 1-phosphate in the cytosol. Purine-nucleoside phosphorylase (Guanosine) (EC 2.4.2.1, 2.4.2.15), encoded by deoD [SDY_4644].
- Adenosine + Phosphate <=> Adenine + Alpha-D-Ribose 1-phosphate in the cytosol. Purine-nucleoside phosphorylase (Adenosine) (EC 2.4.2.1), encoded by deoD [SDY_4644].
- Adenine + 5-Phospho-alpha-D-ribose 1-diphosphate => AMP + Diphosphate in the cytosol. Adenine phosphoribosyltransferase (EC 2.4.2.7, 2.4.2.8), encoded by apt [SDY_0450].
- Phosphate + Uridine <=> Alpha-D-Ribose 1-phosphate + Uracil in the cytosol. Pyrimidine-nucleoside phosphorylase (uracil) (EC 2.4.2.2, 2.4.2.3), encoded by udp [SDY_3912].
- Phosphate + Xanthosine <=> Alpha-D-Ribose 1-phosphate + Xanthine in the cytosol. Purine-nucleoside phosphorylase (Xanthosine) (EC 2.4.2.-, 2.4.2.1), encoded by xapA.
- 5-Phospho-alpha-D-ribose 1-diphosphate + Xanthine => Diphosphate + Xanthosine 5'-phosphate in the cytosol. Xanthine phosphoribosyltransferase (EC 2.4.2.22, 2.4.2.8), encoded by gpt [SDY_0479].
- H2O + Xanthosine 5'-phosphate => Phosphate + Xanthosine in the cytosol. 5'-nucleotidase (XMP) (EC 3.1.3.5), encoded by surE [SDY_2943].
- H2O + Xanthosine => D-Ribose + Xanthine in the cytosol. Xanthosine hydrolase (EC 3.2.2.1), encoded by yaaF [SDY_0052].
- 5,6-dihydrouracil + NAD+ <=> H+ + NADH + Uracil in the cytosol. Dihydrouracil dehydrogenase (NAD) (EC 1.3.1.1), encoded by preA and SDY_2140.
- H+ + NADH + O2 + Uracil => NAD+ + Ureidoacrylate peracid in the cytosol. Pyrimidine oxygenase, encoded by SDY_0987 and SDY_0982.
- H2O + Ureidoacrylate peracid => Carbamate + H+ + Peroxyaminoacrylate in the cytosol. Peroxyureidoacrylate hydrolase (EC 3.5.1.110), encoded by rutB.
- Carbamate + 2 H+ => CO2 + Ammonium in the cytosol. Carbamate deaminase (EC 3.5.1.110, 4.2.1.104), spontaneous (no gene).
- NADH + Peroxyaminoacrylate => 3-Aminoacrylate + H2O + NAD+ in the cytosol. Peroxyaminoacrylate reductase, encoded by SDY_0985.
- 3-Aminoacrylate + H2O + H+ => Malonate semialdehyde + Ammonium in the cytosol. 3-aminoacrylate hydrolase (EC 3.5.1.-), encoded by SDY_0984.
- H+ + Malonate semialdehyde + NADPH => 3-Hydroxypropanoate + NADP+ in the cytosol. Malonic semialdehyde reductase (EC 1.1.1.-, 1.1.1.298), encoded by SDY_0983 or ydfG [SDY_1586].
- 5-Phospho-alpha-D-ribose 1-diphosphate + Uracil => Diphosphate + UMP in the cytosol. Uracil phosphoribosyltransferase (EC 2.4.2.9), encoded by upp [SDY_2687].
- H2O + UMP => Phosphate + Uridine in the cytosol. 5'-nucleotidase (UMP) (EC 3.1.3.5), encoded by surE [SDY_2943] or yjjG [SDY_4633].
- GTP + Uridine => GDP + H+ + UMP in the cytosol. Uridine kinase (GTP:Uridine) (EC 2.7.1.48), encoded by udk [SDY_2196].
- ATP + UMP <=> ADP + UDP in the cytosol. UMP kinase (EC 2.7.4.14, 2.7.4.22, 2.7.4.4), encoded by cmk [SDY_2348] or pyrH [SDY_0187].
- ATP + Inosine => ADP + H+ + IMP in the cytosol. Insosine kinase (EC 2.7.1.73), encoded by gsk [SDY_0442].
- P1,P4-Bis(5'-adenosyl) tetraphosphate + H2O => 2 ADP + 2 H+ in the cytosol. Ap4A hydrolase (EC 3.6.1.41), encoded by apaH [SDY_0074].
- P1,P5-Bis(5'-adenosyl) pentaphosphate + H2O => ADP + ATP + 2 H+ in the cytosol. Ap5A hydrolase (EC 3.6.1.61), encoded by apaH [SDY_0074].
- ATP + H2O + H+ => ITP + Ammonium in the cytosol. ATP amine hydrolysis (spontaneous) (EC 3.5.4.17, 3.5.4.18), spontaneous (no gene).
- AMP + ITP <=> ADP + IDP in the cytosol. Adentylate kinase (ITP), encoded by adk [SDY_0445].
- H2O + ITP => H+ + IDP + Phosphate in the cytosol. Nucleoside-triphosphatase (ITP) (EC 3.6.1, 3.6.1.5), encoded by yjeQ [SDY_4431] or yjjX [SDY_4655].
- H2O + ITP => H+ + IMP + Diphosphate in the cytosol. Nucleoside triphosphate pyrophosphorylase (itp) (EC 3.6.1.-, 3.6.1.8, 3.6.1.9), encoded by yggV [SDY_3118].
- CMP + H2O => Cytosine + Alpha-D-Ribose 5-phosphate in the cytosol. CMP nucleosidase (EC 3.2.2.10), no gene assigned.
- ATP + CMP <=> ADP + CDP in the cytosol. Cytidylate kinase (CMP) (EC 2.7.4.14, 2.7.4.25), encoded by cmk [SDY_2348].
- ATP + CDP <=> ADP + CTP in the cytosol. Nucleoside-diphosphate kinase (ATP:CDP) (EC 2.7.4.6), encoded by ndk [SDY_2714] or adk [SDY_0445].
- CTP + H2O => CDP + H+ + Phosphate in the cytosol. Nucleoside-triphosphatase (CTP) (EC 3.6.1.15, 3.6.1.5), encoded by yjeQ [SDY_4431].
- CDP + Reduced thioredoxin => DCDP + H2O + Oxidized thioredoxin in the cytosol. Ribonucleoside-diphosphate reductase (CDP) (EC 1.17.4.1), encoded by (nrdB [SDY_2429] and nrdA [SDY_2428] and trxA [SDY_3968]) or (nrdB [SDY_2429] and nrdA [SDY_2428] and trxC [SDY_2825]).
- ATP + DCMP <=> ADP + DCDP in the cytosol. Cytidylate kinase (dCMP) (EC 2.7.4.13, 2.7.4.14, 2.7.4.25), encoded by cmk [SDY_2348].
- ATP + DCDP <=> ADP + DCTP in the cytosol. Nucleoside-diphosphate kinase (ATP:dCDP) (EC 2.7.4.6), encoded by adk [SDY_0445] or ndk [SDY_2714].
- DCTP + H2O + H+ => DUTP + Ammonium in the cytosol. DCTP deaminase (EC 3.5.4.13), encoded by dcd [SDY_2197].
- DUTP + H2O => DUMP + H+ + Diphosphate in the cytosol. DUTP diphosphatase (EC 3.6.1.-, 3.6.1.23, 3.6.1.9), encoded by dut [SDY_4070].
- DUMP + H2O => Deoxyuridine + Phosphate in the cytosol. 5'-nucleotidase (dUMP) (EC 3.1.3.5, 3.1.3.89), encoded by surE [SDY_2943] or SDY_2487 or yjjG [SDY_4633].
- ATP + Deoxyuridine => ADP + DUMP + H+ in the cytosol. Deoxyuridine kinase (ATP:Deoxyuridine) (EC 2.7.1.145, 2.7.1.21), encoded by tdk [SDY_1290].
- DUMP + 5,10-Methylenetetrahydrofolate => 7,8-Dihydrofolate + DTMP in the cytosol. Thymidylate synthase (EC 2.1.1.45), encoded by thyA [SDY_3044].
- ATP + DTMP <=> ADP + DTDP in the cytosol. DTMP kinase (EC 2.7.4.12, 2.7.4.13, 2.7.4.9), encoded by tmk [SDY_2052].
- ATP + DTDP <=> ADP + DTTP in the cytosol. Nucleoside-diphosphate kinase (ATP:dTDP) (EC 2.7.4.6), encoded by adk [SDY_0445] or ndk [SDY_2714].
- DTTP + H2O => DTMP + H+ + Diphosphate in the cytosol. Nucleoside triphosphate pyrophosphorylase (dttp) (EC 3.6.1.19, 3.6.1.9), encoded by mazG [SDY_2998].
- DTMP + H2O => Phosphate + Thymidine in the cytosol. 5'-nucleotidase (dTMP) (EC 3.1.3.35, 3.1.3.5, 3.1.3.89), encoded by surE [SDY_2943] or SDY_2487 or yjjG [SDY_4633].
- ATP + Thymidine => ADP + DTMP + H+ in the cytosol. Thymidine kinase (ATP:thymidine) (EC 2.7.1.145, 2.7.1.21), encoded by tdk [SDY_1290].
- ATP + DUMP <=> ADP + DUDP in the cytosol. Uridylate kinase (dUMP) (EC 2.7.4.13, 2.7.4.4, 2.7.4.9), encoded by pyrH [SDY_0187].
- ATP + DUDP <=> ADP + DUTP in the cytosol. Nucleoside-diphosphate kinase (ATP:dUDP) (EC 2.7.4.6), encoded by ndk [SDY_2714] or adk [SDY_0445].
- DCTP + H2O => DCMP + H+ + Diphosphate in the cytosol. Nucleoside triphosphate pyrophosphorylase (dctp) (EC 3.6.1.12, 3.6.1.65, 3.6.1.9), encoded by mazG [SDY_2998] or SDY_1516.
- DCMP + H2O => Deoxycytidine + Phosphate in the cytosol. 5'-nucleotidase (dCMP) (EC 3.1.3.5, 3.1.3.89), encoded by surE [SDY_2943] or SDY_2487.
- Deoxycytidine + H2O + H+ => Deoxyuridine + Ammonium in the cytosol. Deoxycytidine deaminase (EC 3.5.4.5), encoded by cdd [SDY_2144].
- CDP + Glutaredoxin (reduced) => DCDP + Glutaredoxin (oxidized) + H2O in the cytosol. Ribonucleoside-diphosphate reductase (CDP) (glutaredoxin), encoded by (ydhD [SDY_1880] and nrdF [SDY_2869] and nrdE [SDY_2868]) or (grxA [SDY_0746] and nrdF [SDY_2869] and nrdE [SDY_2868]) or (grxC [SDY_4043] and nrdF [SDY_2869] and nrdE [SDY_2868]) or (grxB [SDY_2089] and nrdF [SDY_2869] and nrdE [SDY_2868]).
- CTP + H2O => CMP + H+ + Diphosphate in the cytosol. Nucleoside triphosphate pyrophosphorylase (ctp) (EC 3.6.1.65, 3.6.1.8, 3.6.1.9), encoded by SDY_1516 or mazG [SDY_2998].
- CTP + 2 Flavodoxin reduced + 2 H+ => DCTP + 2 Flavodoxin semi oxidized + H2O in the cytosol. Ribonucleoside-triphosphate reductase (CTP) (flavodoxin), encoded by (fldA [SDY_0624] and nrdD [SDY_4257]) or (nrdD [SDY_4257] and fldA [SDY_0624] and fpr [SDY_3820] and nrdG [SDY_4256]) or (nrdD [SDY_4257] and fldB [SDY_3187] and fpr [SDY_3820] and nrdG [SDY_4256]) or (fldB [SDY_3187] and nrdD [SDY_4257]).
- P1,P4-Bis(5'-guanosyl) tetraphosphate + H2O => 2 GDP + 2 H+ in the cytosol. Gp4G hydrolase, encoded by apaH [SDY_0074].
- GTP + H2O + H+ => Ammonium + XTP in the cytosol. GTP amine hydrolysis (spontaneous), spontaneous (no gene).
- H2O + XTP => H+ + Phosphate + XDP in the cytosol. Nucleoside-triphosphatase (XTP) (EC 3.6.1), encoded by yjjX [SDY_4655].
- H2O + XTP => H+ + Diphosphate + Xanthosine 5'-phosphate in the cytosol. Nucleoside triphosphate pyrophosphorylase (xtp) (EC 3.6.1.-, 3.6.1.66), encoded by yggV [SDY_3118].
- GTP => 3',5'-Cyclic GMP + Diphosphate in the cytosol. Guanylate cyclase (EC 4.6.1.1, 4.6.1.2), no gene assigned.
- ATP + GDP <=> ADP + GTP in the cytosol. Nucleoside-diphosphate kinase (ATP:GDP) (EC 2.7.4.6), encoded by adk [SDY_0445] or ndk [SDY_2714].
- ATP + UDP <=> ADP + UTP in the cytosol. Nucleoside-diphosphate kinase (ATP:UDP) (EC 2.7.4.6), encoded by adk [SDY_0445] or ndk [SDY_2714].
- H2O + UTP => H+ + Diphosphate + UMP in the cytosol. Nucleoside triphosphate pyrophosphorylase (utp) (EC 3.6.1.8, 3.6.1.9), encoded by mazG [SDY_2998].
- 2 Flavodoxin reduced + 2 H+ + UTP => DUTP + 2 Flavodoxin semi oxidized + H2O in the cytosol. Ribonucleoside-triphosphate reductase (UTP) (flavodoxin), encoded by (fldA [SDY_0624] and nrdD [SDY_4257]) or (nrdD [SDY_4257] and fldA [SDY_0624] and fpr [SDY_3820] and nrdG [SDY_4256]) or (nrdD [SDY_4257] and fldB [SDY_3187] and fpr [SDY_3820] and nrdG [SDY_4256]) or (fldB [SDY_3187] and nrdD [SDY_4257]).
- ATP + H+ + Nicotinate D-ribonucleotide <=> Deamino-NAD+ + Diphosphate in the cytosol. Nicotinate-nucleotide adenylyltransferase (EC 2.7.7.1, 2.7.7.18), encoded by ybeN [SDY_0561].
- H2O + Xanthosine 5'-phosphate => Phosphate + Xanthosine in the periplasm. 5'-nucleotidase (XMP) (EC 3.1.3.5), encoded by ushA [SDY_0438].
- H2O + IMP => Inosine + Phosphate in the periplasm. 5'-nucleotidase (IMP) (EC 3.1.3.5, 3.1.3.99), encoded by ushA [SDY_0438].
- DIMP + H2O => Deoxyinosine + Phosphate in the periplasm. 5'-nucleotidase (dIMP) (periplasm), encoded by ushA [SDY_0438].
- DUMP + H2O => Deoxyuridine + Phosphate in the periplasm. 5'-nucleotidase (dUMP) (EC 3.1.3.5, 3.1.3.89), encoded by ushA [SDY_0438].
- H2O + UMP => Phosphate + Uridine in the periplasm. 5'-nucleotidase (UMP) (EC 3.1.3.5), encoded by ushA [SDY_0438].
- DCMP + H2O => Deoxycytidine + Phosphate in the periplasm. 5'-nucleotidase (dCMP) (EC 3.1.3.5, 3.1.3.89), encoded by ushA [SDY_0438].
- CMP + H2O => Cytidine + Phosphate in the cytosol. 5'-nucleotidase (CMP) (EC 3.1.3.5, 3.1.3.91), encoded by surE [SDY_2943].
- Cytidine + H2O + H+ => Ammonium + Uridine in the cytosol. Cytidine deaminase (EC 3.5.4.5), encoded by cdd [SDY_2144].
- Cytidine + GTP => CMP + GDP + H+ in the cytosol. Cytidine kinase (GTP) (EC 2.7.1.213, 2.7.1.48), encoded by udk [SDY_2196].
- CMP + H2O => Cytidine + Phosphate in the periplasm. 5'-nucleotidase (CMP) (EC 3.1.3.5, 3.1.3.91), encoded by ushA [SDY_0438].
- DTMP + H2O => Phosphate + Thymidine in the periplasm. 5'-nucleotidase (dTMP) (EC 3.1.3.35, 3.1.3.5, 3.1.3.89), encoded by ushA [SDY_0438].
- DAMP + H2O => Deoxyadenosine + Phosphate in the periplasm. 5'-nucleotidase (dAMP) (EC 3.1.3.5, 3.1.3.89), encoded by ushA [SDY_0438].
- AMP + H2O => Adenosine + Phosphate in the cytosol. 5'-nucleotidase (AMP) (EC 3.1.3.5), encoded by surE [SDY_2943].
- Adenosine + H2O + H+ => Inosine + Ammonium in the cytosol. Adenosine deaminase (EC 3.5.4.4), encoded by add [SDY_1846].
- Adenosine + ATP => ADP + AMP + H+ in the cytosol. Adenosine kinase (EC 2.7.1.20, 2.7.1.74), encoded by adk [SDY_0445].
- AMP + H2O => Adenosine + Phosphate in the periplasm. 5'-nucleotidase (AMP) (EC 3.1.3.5), encoded by ushA [SDY_0438].
- DGMP + H2O => Deoxyguanosine + Phosphate in the periplasm. 5'-nucleotidase (dGMP) (EC 3.1.3.5, 3.1.3.89), encoded by ushA [SDY_0438].
- GMP + H2O => Guanosine + Phosphate in the periplasm. 5'-nucleotidase (GMP) (EC 3.1.3.5), encoded by ushA [SDY_0438].
- ATP + H2O => ADP + H+ + Phosphate in the cytosol. Nucleoside-triphosphatase (ATP) (EC 3.6.1.15, 3.6.1.3, 3.6.1.5), encoded by yjeQ [SDY_4431].
- GTP + H2O => GDP + H+ + Phosphate in the cytosol. Nucleoside-triphosphatase (GTP) (EC 3.6.1.15, 3.6.1.5, 3.6.5.1), encoded by yjeQ [SDY_4431].
- GTP + H2O => GDP + H+ + Phosphate in the periplasm. Nucleoside-triphosphatase (GTP) (periplasm) (EC 3.6.1.15, 3.6.1.5, 3.6.5.1), encoded by appA [SDY_0956].
- GTP + H2O => GMP + H+ + Diphosphate in the cytosol. Nucleoside triphosphate pyrophosphorylase (gtp) (EC 3.6.1.-, 3.6.1.8, 3.6.1.9), encoded by mutT [SDY_0129] or mazG [SDY_2998].
- ATP + H2O => AMP + H+ + Diphosphate in the cytosol. Nucleoside triphosphate pyrophosphorylase (atp) (EC 3.6.1.8, 3.6.1.9), encoded by mazG [SDY_2998].
- ADP + Reduced thioredoxin => DADP + H2O + Oxidized thioredoxin in the cytosol. Ribonucleoside-diphosphate reductase (ADP) (EC 1.17.4.1), encoded by (nrdB [SDY_2429] and nrdA [SDY_2428] and trxC [SDY_2825]) or (nrdB [SDY_2429] and nrdA [SDY_2428] and trxA [SDY_3968]).
- ATP + DAMP <=> ADP + DADP in the cytosol. Deoxyadenylate kinase (EC 2.7.4.11, 2.7.4.13, 2.7.4.3), encoded by adk [SDY_0445].
- ATP + DADP <=> ADP + DATP in the cytosol. Nucleoside-diphosphate kinase (ATP:dADP) (EC 2.7.4.6), encoded by adk [SDY_0445] or ndk [SDY_2714].
- DATP + H2O + H+ => DITP + Ammonium in the cytosol. DATP amine hydrolysis (spontaneous), spontaneous (no gene).
- DITP + H2O => DIDP + H+ + Phosphate in the cytosol. Nucleoside-triphosphatase (dITP), encoded by yjjX [SDY_4655].
- DITP + H2O => DIMP + H+ + Diphosphate in the cytosol. Nucleoside triphosphate pyrophosphorylase (ditp) (EC 3.6.1.-, 3.6.1.66), encoded by yggV [SDY_3118].
- DIMP + H2O => Deoxyinosine + Phosphate in the cytosol. 5'-nucleotidase (dIMP), encoded by SDY_2487 or surE [SDY_2943].
- DATP + H2O => DAMP + H+ + Diphosphate in the cytosol. Nucleoside triphosphate pyrophosphorylase (datp) (EC 3.6.1.19, 3.6.1.9), encoded by mazG [SDY_2998] or ntpA [SDY_1152].
- DAMP + H2O => Deoxyadenosine + Phosphate in the cytosol. 5'-nucleotidase (dAMP) (EC 3.1.3.5, 3.1.3.89), encoded by SDY_2487 or surE [SDY_2943].
- Deoxyadenosine + H2O + H+ => Deoxyinosine + Ammonium in the cytosol. Deoxyadenosine deaminase (EC 3.5.4.4), encoded by add [SDY_1846].
- ATP + DAMP <=> ADP + DADP in the cytosol. Deoxyadenylate kinase (EC 2.7.4.11, 2.7.4.13, 2.7.4.3), encoded by adk [SDY_0445].
- ADP + Glutaredoxin (reduced) => DADP + Glutaredoxin (oxidized) + H2O in the cytosol. Ribonucleoside-diphosphate reductase (ADP) (glutaredoxin), encoded by (ydhD [SDY_1880] and nrdF [SDY_2869] and nrdE [SDY_2868]) or (grxB [SDY_2089] and nrdF [SDY_2869] and nrdE [SDY_2868]) or (grxC [SDY_4043] and nrdF [SDY_2869] and nrdE [SDY_2868]) or (grxA [SDY_0746] and nrdF [SDY_2869] and nrdE [SDY_2868]).
- GDP + Reduced thioredoxin => DGDP + H2O + Oxidized thioredoxin in the cytosol. Ribonucleoside-diphosphate reductase (GDP) (EC 1.17.4.1), encoded by (nrdB [SDY_2429] and nrdA [SDY_2428] and trxA [SDY_3968]) or (nrdB [SDY_2429] and nrdA [SDY_2428] and trxC [SDY_2825]).
- ATP + DGMP <=> ADP + DGDP in the cytosol. Deoxyguanylate kinase (dGMP:ATP) (EC 2.7.4.12, 2.7.4.13, 2.7.4.8), encoded by gmk [SDY_4080].
- ATP + DGDP <=> ADP + DGTP in the cytosol. Nucleoside-diphosphate kinase (ATP:dGDP) (EC 2.7.4.6), encoded by adk [SDY_0445] or ndk [SDY_2714].
- DGTP + H2O => DGMP + H+ + Diphosphate in the cytosol. Nucleoside triphosphate pyrophosphorylase (dgtp) (EC 3.6.1.-, 3.6.1.19, 3.6.1.9), encoded by mutT [SDY_0129] or mazG [SDY_2998].
- DGMP + H2O => Deoxyguanosine + Phosphate in the cytosol. 5'-nucleotidase (dGMP) (EC 3.1.3.5, 3.1.3.89), encoded by SDY_2487 or surE [SDY_2943].
- GDP + Glutaredoxin (reduced) => DGDP + Glutaredoxin (oxidized) + H2O in the cytosol. Ribonucleoside-diphosphate reductase (GDP) (glutaredoxin), encoded by (grxB [SDY_2089] and nrdF [SDY_2869] and nrdE [SDY_2868]) or (grxA [SDY_0746] and nrdF [SDY_2869] and nrdE [SDY_2868]) or (grxC [SDY_4043] and nrdF [SDY_2869] and nrdE [SDY_2868]) or (ydhD [SDY_1880] and nrdF [SDY_2869] and nrdE [SDY_2868]).
- Reduced thioredoxin + UDP => DUDP + H2O + Oxidized thioredoxin in the cytosol. Ribonucleoside-diphosphate reductase (UDP) (EC 1.17.4.1), encoded by (nrdB [SDY_2429] and nrdA [SDY_2428] and trxA [SDY_3968]) or (nrdB [SDY_2429] and nrdA [SDY_2428] and trxC [SDY_2825]).
- Glutaredoxin (reduced) + UDP => DUDP + Glutaredoxin (oxidized) + H2O in the cytosol. Ribonucleoside-diphosphate reductase (UDP) (glutaredoxin), encoded by (grxC [SDY_4043] and nrdF [SDY_2869] and nrdE [SDY_2868]) or (grxA [SDY_0746] and nrdF [SDY_2869] and nrdE [SDY_2868]) or (grxB [SDY_2089] and nrdF [SDY_2869] and nrdE [SDY_2868]) or (ydhD [SDY_1880] and nrdF [SDY_2869] and nrdE [SDY_2868]).
- ATP + 2 Flavodoxin reduced + 2 H+ => DATP + 2 Flavodoxin semi oxidized + H2O in the cytosol. Ribonucleoside-triphosphate reductase (ATP) (flavodoxin), encoded by (fldA [SDY_0624] and nrdD [SDY_4257]) or (nrdD [SDY_4257] and fldA [SDY_0624] and fpr [SDY_3820] and nrdG [SDY_4256]) or (nrdD [SDY_4257] and fldB [SDY_3187] and fpr [SDY_3820] and nrdG [SDY_4256]) or (fldB [SDY_3187] and nrdD [SDY_4257]).
- 2 Flavodoxin reduced + GTP + 2 H+ => DGTP + 2 Flavodoxin semi oxidized + H2O in the cytosol. Ribonucleoside-triphosphate reductase (GTP) (flavodoxin), encoded by (fldA [SDY_0624] and nrdD [SDY_4257]) or (nrdD [SDY_4257] and fldA [SDY_0624] and fpr [SDY_3820] and nrdG [SDY_4256]) or (nrdD [SDY_4257] and fldB [SDY_3187] and fpr [SDY_3820] and nrdG [SDY_4256]) or (fldB [SDY_3187] and nrdD [SDY_4257]).

Genes: cpdB, SDY_0984, add, yicP, adk, cyaA, yrfE, yqiE, apt, amn, apaH, cdd, udk, cmk, dcd, gmk, tmk, preA, SDY_2140, tdk, deoA, deoD, dut, gsk, gpt, hpt, yaaF, SDY_0983, ydfG, ndk, ybeN, surE, SDY_2487, yjjG, ushA, yjeQ, yjjX, appA, mutT, mazG, yggV, SDY_1516, ntpA, SDY_0985, udp, SDY_0987, SDY_0982, nrdB, nrdA, trxC, trxA, ydhD, nrdF, nrdE, grxB, grxC, grxA, fldA, nrdD, fpr, nrdG, fldB, thyA, pyrH, upp, rutB, xapA